One subsystem of Path2Models BMID000000142678, a genome-scale metabolic model of Desulfovibrio hydrothermalis AM13 = DSM 14728: 7 reactions and 10 genes.
The model assigns no subsystems; reactions are grouped by the KEGG pathway of their KEGG reaction, so a group may be only a fragment of its pathway. Arrows are two-way because the pipeline did not curate directions.

- H2O + L-alanine zwitterion + NAD(+) <=> H(+) + NADH(2-) + NH4(+) + pyruvate in the intracellular. L-Alanine:NAD+ oxidoreductase (deaminating) (EC 1.4.1.1), encoded by DESAM_20413.
- H2O + NAD(+) + L-glutamate <=> H(+) + NADH(2-) + NH4(+) + 2-oxoglutarate in the intracellular. L-glutamate:NAD+ oxidoreductase (deaminating) (EC 1.4.1.2, 1.4.1.3, 1.4.1.4), encoded by DESAM_10074 or DESAM_20796 or DESAM_21035 or DESAM_21103 or DESAM_21204.
- CoA + acetyl phosphate(2-) <=> acetyl-CoA(4-) + phosphate in the intracellular. acetyl-CoA:phosphate acetyltransferase (EC 2.3.1.8), encoded by DESAM_22665.
- H(+) + L-cysteate(1-) <=> CO(2) + taurine in the intracellular. 3-Sulfo-L-alanine carboxy-lyase (taurine-forming) (EC 4.1.1.-, 4.1.1.15, 4.1.1.29), encoded by DESAM_22313.
- H(+) + 3-sulfino-L-alanine <=> CO(2) + hypotaurine zwitterion in the intracellular. 3-Sulfino-L-alanine carboxy-lyase (EC 4.1.1.15, 4.1.1.29), encoded by DESAM_22313.
- taurine + (5-L-Glutamyl)-peptide <=> a peptide + 5-Glutamyl-taurine in the intracellular. (5-L-glutamyl)-peptide:taurine 5-glutamyltransferase (EC 2.3.2.2), encoded by DESAM_20232.
- acetyl phosphate(2-) + ADP <=> acetate + ATP in the intracellular. ATP:acetate phosphotransferase (EC 2.7.2.1, 2.7.2.15), encoded by DESAM_22664.

Subsystem: Taurine and hypotaurine metabolism